ViNE (diCenzo-GC/ViNE_Reconstruction): proline degradation II
Organism: an organism or community that the file does not name
4 reactions and 2 genes.

1. 1-pyrroline-5-carboxylate dehydrogenase (Leave_RXN-11632-(NADP)_H)
   2 Leave_WATER[H] + Leave_NADP[H] + Leave L-DELTA1-PYRROLINE 5-CARBOXYLATE[H] <=> Leave_PROTON[H] + Leave_GLT[H] + Leave_NADPH[H]  (H)
   Genes: Leave_MtrunA17Chr4g0060261

2. 1-pyrroline-5-carboxylate dehydrogenase (Leave_RXN-11632-(NADP)_M)
   2 Leave_WATER[M] + Leave_NADP[M] + Leave L-DELTA1-PYRROLINE 5-CARBOXYLATE[M] <=> Leave_PROTON[M] + Leave_NADPH[M] + Leave_GLT[M]  (M)
   Genes: Leave_MtrunA17Chr4g0060261

3. 1-pyrroline-5-carboxylate dehydrogenase (Root_RXN-11632-(NADP)_H)
   2 Root_WATER[H] + Root_NADP[H] + Root L-DELTA1-PYRROLINE 5-CARBOXYLATE[H] <=> Root_PROTON[H] + Root_GLT[H] + Root_NADPH[H]  (H)
   Genes: Root_MtrunA17Chr4g0060261

4. 1-pyrroline-5-carboxylate dehydrogenase (Root_RXN-11632-(NADP)_M)
   2 Root_WATER[M] + Root_NADP[M] + Root L-DELTA1-PYRROLINE 5-CARBOXYLATE[M] <=> Root_PROTON[M] + Root_NADPH[M] + Root_GLT[M]  (M)
   Genes: Root_MtrunA17Chr4g0060261